One subsystem of Path2Models BMID000000140416, a genome-scale metabolic model of Methanocorpusculum labreanum (strain ATCC 43576 / DSM 4855 / Z): 2 reactions and 4 genes.
The model assigns no subsystems; reactions are grouped by the KEGG pathway of their KEGG reaction, so a group may be only a fragment of its pathway. Arrows are two-way because the pipeline did not curate directions.

1. L-tyrosine:2-oxoglutarate aminotransferase, EC 2.6.1.1, 2.6.1.5, 2.6.1.57, 2.6.1.9
   2-oxoglutarate + L-tyrosine zwitterion <-> 3-(4-hydroxyphenyl)pyruvate + L-glutamate  (intracellular)
   Genes: MLAB_RS01070 or MLAB_RS05235 or hisC
   KEGG R00734

2. Prephenate:NAD+ oxidoreductase(decarboxylating), EC 1.3.1.12, 1.3.1.43, 1.3.1.52
   prephenate + NAD(+) <-> NADH(2-) + CO(2) + 3-(4-hydroxyphenyl)pyruvate  (intracellular)
   Genes: MLAB_RS03155
   KEGG R01728

Genes: MLAB_RS01070, MLAB_RS05235, hisC, MLAB_RS03155

Subsystem: Novobiocin biosynthesis